Vibrio_parahaemolyticus_RIMD_2210633_SEED_model (yw595/SEED): Isoprenoid Biosynthesis
Organism: Vibrio parahaemolyticus RIMD 2210633
3 reactions and 2 genes.

1. MECDPDH
   NADH + H+ + 2-C-methyl-D-erythritol2-4-cyclodiphosphate => H2O + NAD + 1-Hydroxy-2-methyl-2-butenyl 4-diphosphate  (cytosol)
   Genes: peg.608

2. 1-hydroxy-2-methyl-2-(E)-butenyl 4-diphosphate reductase (ipdp), EC 1.17.1.2
   NADH + H+ + 1-Hydroxy-2-methyl-2-butenyl 4-diphosphate => H2O + NAD + Isopentenyldiphosphate  (cytosol)
   Genes: peg.537

3. 1-hydroxy-2-methyl-2-(E)-butenyl 4-diphosphate reductase (dmpp), EC 1.17.1.2
   NADH + H+ + 1-Hydroxy-2-methyl-2-butenyl 4-diphosphate => H2O + NAD + DMAPP  (cytosol)
   Genes: peg.537

Genes: peg.537, peg.608